Exchange/demand reactions in Homo sapiens
Subsystem of blankName (saracardoso/Metabolic_Models), a genome-scale metabolic model of Homo sapiens. It holds 1497 reactions.

- H+ [extracellular] + inositol-1-phosphate [extracellular] => H+ [cytosol] + inositol-1-phosphate [cytosol]. Transport of Myo-Inositol 1-Phosphate, Proton Symport, no gene assigned. PMID 8145081. Closed in the default model.
Boundary reactions, extracellular, closed by default: benzo[a]pyrene; naphthalene; aflatoxin B1; trichloroethene; bromobenzene; 7,12-dimethylbenz[a]anthracene; 4-(n-nitrosomethylamino)-1-(3-pyridyl)-1-butanone; 1-nitronaphthalene; 1,1-dichloroethylene; 1,2-dibromoethane; chylomicron; SMCFA-blood-pool; heptylic acid; undecylic acid; NEFA blood pool in; VLDL; LDL; HDL remnant; NEFA blood pool out; phospholipids extracellular pool; PNP; thiamin-PPP; dihydroneopterin; heparan sulfate proteoglycan; keratan sulfate I, degradation product 1; hyaluronan biosynthesis, precursor 1; de-Fuc form of PA6; PA6; n2m2nmasn; LPL; ADP-ribose; gamma-tocotrienol; chitin-component; 2-acetyl-1-alkyl-sn-glycero-3-phosphocholine; 1-organyl-2-lyso-sn-glycero-3-phosphocholine; 10-formyl-THF; 10-formyl-THF-glu(5); 10-formyl-THF-glu(6); 10-formyl-THF-glu(7); fatty acid pool; (24R)-24,25-dihydroxycalciol; 4-nitrocatechol; 4-hydroxy-tolbutamide; 4-nitrophenyl-sulfate; 5alpha-dihydrotestosterone-sulfate; 6beta-hydroxytestosterone; hexaglutamyl-folate(THF); heptaglutamyl-folate(THF); type III A glycolipid; type IIIAb; N-acetylglucosamine; acetylcholine; sialyl(1,3)-sialyl(2,6)-galactosylgloboside; sialyl(2,3)-sialyl(2,6)-galactosylgloboside; VI3NeuAc-nLc6Cer; antipyrine; alpha-pinene-oxide; (+)-alpha-pinene; bilirubin-monoglucuronoside; coumarin; deoxyadenosine; deoxyguanosine; digalactosylceramidesulfate; edaravone; 2,6-dimethylheptanoyl-carnitine; aflatoxin B1-exo-8,9-epoxide; ebastine; hydroxylated-ebastine; estrone-glucuronide; III3Fuc-nLc6Cer; glycolipid; fucacgalfucgalacglcgalgluside heparan sulfate; IV3NeuAc,III3Fuc-nLc4Cer; IV3Neu5Ac,III4Fuc-Lc4Cer; fucfuc132galacglcgal14acglcgalgluside heparan sulfate; fucfucfucgalacglcgal14acglcgalgluside heparan sulfate; lacto-N-fucopentaosyl-III-ceramide; fucgalfucgalacglcgalgluside heparan sulfate; fucosyl-galactosylgloboside; 6-deoxy-L-galactose; gal-glcnac-gal-globoside; galfuc12gal14acglcgalgluside heparan sulfate; galfucgalacglcgal14acglcgalgluside heparan sulfate; galgalfucfucgalacglcgalacglcgal14acglcgalgluside heparan sulfate; galgalgalthcrm heparan sulfate; GD1beta; (5-L-glutamyl)-L-amino acid; GP1c; GP1calpha; GQ1balpha; guanine; 4-hydroxy-17beta-estradiol; umbelliferone; 6-hydroxypaclitaxel; IDP; maltotriose; 3-mercaptolactate-cysteine-disulfide; nifedipine; hydroxy-nifedipine; hydroxide; (1R,2S)-naphthalene 1,2-oxide; [protein]-L-lysine; perillyl alcohol; sphingosylphosphorylcholine; starch structure 1; starch structure 2; paclitaxel; thymine; tolbutamide; trehalose; 3,5,3-triiodothyronine-4-sulfate; testosterone sulfate; tyramine-O-sulfate; UTP; 12-hydroxydodecanoic acid; 14-hydroxytetradecanoic acid; 16-hydroxyhexadecanoic acid; 19-hydroxytestosterone; phenylacetylglycine; itaconate; ADP-glucose; ADP-mannose; hyodeoxycholate; glycodeoxycholate; 4-nitrophenyl-phosphate; 5-L-gamma-glutamyl; agmatine; G00032; G00086; N-acetyl-D-mannosamine; spermine dialdehyde; G00079; G00082; G00083; glcnac-alpha-1,4-core 2; eumelanin; core 5; core 7; core 8; 4-hydroxyretinoic acid; dolichol; albumin; Fatty Acid 9-Cis-Retinol; ceramide-1P pool; (4Z,7Z,10Z,13Z,16Z)-DPA; Ley Glycolipid; Leb Glycolipid; Glycogen, Structure 5 (Glycogenin-2[1,4-Glc]); (6Z,9Z)-octadecadienoic acid; PE-LD pool.
Boundary reactions, extracellular, closed by default: (6Z,9Z,12Z,15Z,18Z,21Z)-THA; (6Z,9Z,12Z,15Z,18Z)-TPA; cholest-5-ene-3beta,7alpha,24(S)-triol; cholest-5-ene-3beta,7alpha,25-triol; cholest-5-ene-3beta,7alpha,27-triol; 4-aminobutanal; 6-[(1S,2R)-1,2-dihydroxy-3-triphosphooxypropyl]-7,8-dihydropterin; glycerone; dTMP; dTTP; isomaltose; 3-keto-beta-D-galactose; lactose-6-phosphate; gamma-glutamyl-beta-cyanoalanine; gamma-glutamyl-3-aminopropiononitrile; GM2; GM1; prostaglandin H2; prostaglandin I2; dTDP; L-3-cyanoalanine; antichymotrypsin; antitrypsin; fibrinogen; haptoglobin; plasminogen; prothrombin; prostaglandin B1; prostaglandin C1; prostaglandin C2; prostaglandin G2; malonyl-CoA; eicosanoyl-CoA; CoA; 3-oxodocosanoyl-CoA; spermine monoaldehyde; spermidine monoaldehyde 2; spermidine dialdehyde; spermidine monoaldehyde 1; maltopentaose; beta-casomorphin; beta-casomorphin (1-6); neocasomorphin; neocasomorphin (1-5); apelin-13; apelin-(1-12); maltoheptaose; maltononaose; 2,3-cyclic-UMP; 3-UMP; kinetensin; kinetensin 1-7; kinetensin 1-8; neuromedin N; neuromedin N(1-4); kinetensin 1-3; kinetensin 4-8; N-acetyl-seryl-aspartyl-lysyl-proline; N-acetyl-seryl-aspartate; lysyl-proline; UDP-galactose; D-galactosyl-N-acylsphingosine; alloxan; alpha-CEHC-glucuronide; 3-carboxy-alpha-chromanol; Sebacoyl Carnitine; Malonyl Carnitine; Succinyl Carnitine; Adipoyl Carnitine; Suberyl Carnitine; Lauroyl Carnitine; Docosanedioicacid; Tetradecadienoyl Carnitine; D-alanyl-D-alanine; Beta-Glucans; Beta Glucan-Glycocholate Complex; Beta Glucan-Taurocholic Acid Complex; Beta Glucan-Taurodeoxycholic Acid Complex; Glycyl-Glycine; Gums; Guar Gum-Deoxyxholic Acid Complex; Guar Gum-Glycocholate Complex; Guar Gum-Taurocholic Acid Complex; Leucyl-Glycine; Pectin; Pectin-Deoxycholic Acid Complex; Pectin-Glycocholate Complex; Pectin-Taurocholic Acid Complex; Psyllium; Psillium-Glycocholic Acid Complex; Psyllium-Taurocholic Acid Complex; Psyllium-Taurodeoxycholic Acid Complex; S-Sulfo-L-Cysteine; dephospho-CoA; hypotaurine; phosphopantetheine; N-carbamoyl-L-aspartate; 3-ureidopropionate; dCMP; xanthosine-5-phosphate; orotidine-5-phosphate; 3-Methyl-Thio-Propionate; 21-hydroxypregnenolone; 2-oxoadipate; 3-ureidoisobutyrate; Acetyl-L-Lysine; Acetyl-Threonine; 2-Hydroxyadipic Acid; N-acetylmethionine; lipoxin B4; N-acetyl-L-alanine; N-acetyl-L-asparagine; 5,12,20-TriHETE; N-formimino-L-glutamate; homocarnosine; 20-COOH-LTB4; 20-OH-LTB4; inositol-1-phosphate; N-acetyl-L-aspartate; N-(omega)-hydroxyarginine; saccharopine; Cia-5,8, Tetradecadienoic Acid; threonate; 10-HETE; 1-Vaccenoyl-Cholesterol, Cholesterol-Ester (18:1, Delta 11); 1-Linoleoyl-Cholesterol, Cholesterol-Ester (18:2, Delta 9, 12); 1-Gamma-Linolenoyl-Cholesterol, Cholesterol-Ester (18:3, Delta 6, 9, 12); Cholesteryl Arachidonate, Cholesterol-Ester (20:4, Delta 5,8,11,14); 1-Timnodnoyl-Cholesterol, Cholesterol-Ester (20:5, Delta 5,8,11,14,17); Cholesteryl Docosahexanoate, Cholesterol-Ester (22:6, Delta 4,7,10,13,16,19); Acetyl Isoleucine (Chemspider Id: 9964364); N-Acetylleucine; Acetylhomoserine; Phenylacetylglycine_phacgly; N-acetyl-L-glutamate; Glycerol 2-Phosphate; L-cysteate; OAA; Phenyllactate; (9E)-tetradecenoic acid; P-Cresol; P-Cresol Sulfate; Alanyl-Arginyl-Cysteine; Alanyl-Arginyl-Glycine; Alanyl-Asparaginyl-Leucine; Alanyl-Glycyl-Lysine; Alanyl-Histidyl-Alanine; Alanyl-Lysine-Threonine; Arginyl-Alanyl-Alanine; Arginyl-Alanine-Phenylalanine.
Boundary reactions, extracellular, closed by default: Arginyl-Alanyl-Threonine; Arginyl-Arginine; Arginyl-Arginyl-Lysine; Arginyl-Arginyl-Metheonine; Arginyl-Cystinyl-Glycine; Arginyl-Cystinyl-Serine; Arginyl-Glutamyl-Glutamate; Arginyl-Glutamyl-Proline; Arginyl-Glycyl-Glycine; Arginyl-Histidyl-Threonine; Arginyl-Leucyl-Phenylalanine; Arginyl-Lysyl-Aspartate; Arginyl-Phenylalanine-Arginine; Arginyl-Prolyl-Methionine; Arginyl-Prolyl-Threonine; Arginyl-Seryl-Serine; Argtyrval; Arginyl-Valyl-Cysteine; Arginyl-Valyl-Tryptophan; Asparaginyl-Asparaginyl-Arginine; Asparaginyl-Cysteinyl-Cysteine; Asparaginyl-Methionyl-Proline; Asparaginyl-Phenylalanyl-Aspartate; Asparaginyl-Phenylalanyl-Cysteine; Asparaginyl-Tyrosyl-Glycine; Asparaginyl-Tyrosyl-Phenylalanine; Asparaginyl-Tyrosyl-Threonine; Asparaginyl-Alanyl-Arginine; Aspartyl-Asparaginyl-Glutamate; Aspartyl-Glutamate; Aspartyl-Glutamyl-Proline; Aspartyl-Histidyl-Cysteine; Aspartyl-Histidyl-Proline; Aspartyl-Lysyl-Glutamate; Aspartyl-Lysyl-Histidine; Aspartyl-Methionyl-Aspartate; Aspartyl-Prolyl-Lysine; Aspartyl-Valyl-Asparagine; Cystyl-Asparaginyl-Methionine; Cystyl-Aspartyl-Phenylalanine; Cystyl-Cysteine; Cystyl-Glutaminyl-Methionine; Cystyl-Glutamyl-Histidine; Cystyl-Glutamyl-Tryptophan; Cystyl-Leucyl-Threonine; Cystyl-Seryl-Methionine; Cystyl-Tyrosyl-Asparagine; Glutaminyl-Asparaginyl-Glutamine; Glutaminyl-Histidyl-Histidine; Glutaminyl-Histidyl-Lysine; Glutaminyl-Lysyl-Lysine; Glutaminyl-Lysyl-Tryptophan; Glutaminyl-Prolyl-Glutamate; Glutaminyl-Tryptophanyl-Glutamate; Glutaminyl-Tyrosyl-Leucine; Glutaminyl-Arginyl-Leucine; Glutaminyl-Asparaginyl-Leucine; Glutamyl-Glutamate; Glutamyl-Isoleucyl-Lysine; Glutamyl-Leucine; Glutamyl-Methionine; Glutamyl-Methioninyl-Histidine; Glutamyl-Threonine; Glutamyl-Threonyl-Lysine; Glutamyl-Tryptophanyl-Alanine; Glycyl-Histidyl-Asparagine; Glycyl-Histidyl-Lysine; Glycyl-Lysyl-Cysteine; Glycyl-Lysyl-Phenylalanine; Glycyl-Tyrosyl-Lysine; Glycyl-Valyl-Histidine; Histidyl-Arginyl-Cysteine; Histidyl-Arginyl-Serine; Histidyl-Aspartate; Histidyl-Cystyl-Cysteine; Histidyl-Glutaminyl-Alanine; Histidyl-Glutamate; Histidyl-Glutamyl-Glutamine; Histidyl-Lysyl-Lysine; Histidyl-Histidyl-Lysine; Histidyl-Lysyl-Alanine; Histidyl-Lysyl-Glutamate; Histidyl-Lysyl-Isoleucine; Histidyl-Lysyl-Threonine; Histidyl-Lysyl-Valine; Histidyl-Methionine; Histidyl-Methionyl-Glutamine; Histidyl-Phenylalanyl-Arginine; Histidyl-Prolyl-Lysine; Histidyl-Tryptophanyl-Histidine; Isoleucyl-Arginyl-Isoleucine; Isoleucyl-Asparaginyl-Histidine; Isolecyl-Aspartate; Isolecyl-Glutaminyl-Glutamate; Isolecyl-Glycyl-Arginine; Isolecyl-Prolyl-Lysine; Isolecyl-Seryl-Arginine; Isolecyl-Tryptophanyl-Tyrosine; Leucyl-Alanyl-Arginine; Leucyl-Asparaginyl-Aspartate; Leucyl-Aspartyl-Lysine; Leucyl-Leucyl-Tryptophan; Leucyl-Proline; Leucyl-Prolyl-Arginine; Leucyl-Seryl-Tryptophan; Leucyl-Tryptophan; Leucyl-Tryptophanyl-Arginine; Leucyl-Tyrosyl-Tyrosine; Leucyl-Valine; Lysyl-Arginyl-Leucine; Lysyl-Cysteinyl-Histidine; Lysyl-Glutaminyl-Phenylalanine; Lysyl-Lysyl-Lysine; Lysyl-Phenylalanyl-Isoleucine; Lysyl-Tryptophanyl-Arginine; Lysyl-Tyrosyl-Isoleucine; Lysyl-Valyl-Phenylalanine; Lysyl-Valyl-Tryptophan; Methionyl-Arginyl-Leucine; Methionyl-Asparaginyl-Tyrosine; Methionyl-Glutaminyl-Tyrosine; Methionyl-Glycyl-Arginine; Methionyl-Histidyl-Lysine; Methionyl-Methionyl-Isoleucine; Methionyl-Phenylalanyl-Arginine; Methionyl-Tryptophanyl-Phenylalanine; Phenylalanyl-Asparaginyl-Methionine; Phenylalanyl-Aspartate; Phenylalanyl-Glutaminyl-Phenylalanine; Phenylalanyl-Leucine; Phenylalanyl-Leucyl-Aspartate; Phenylalanyl-Leucyl-Histidine; Phenylalanyl-Lysyl-Alanine; Phenylalanyl-Lysyl-Proline; Phenylalanyl-Phenylalanine; Phenylalanyl-Phenylalaninyl-Asparagine; Phenylalanyl-Phenylalaninyl-Threonine; Phenylalanyl-Prolyl-Arginine; Phenylalanyl-Seryl-Tryptophan; Phenylalanyl-Threonyl-Lysine; Phenylalanyl-Tryptophanyl-Leucine; Phenylalanyl-Tyrosine; Phenylalanyl-Tyrosinyl-Glutamine; Phenylalanyl-Tyrosinyl-Lysine; Prolyl-Arginyl-Aspartate; Prolyl-Arginyl-Cysteine; Prolyl-Asparaginyl-Cysteine; Prolyl-Cysteine; Prolyl-Glutaminyl-Proline; Prolyl-Glutamatsyl-Lysine.
Boundary reactions, extracellular, closed by default: Prolyl-Histidine; Prolyl-Histidyl-Tyrosine; Prolyl-Leucyl-Arginine; Prolyl-Lysyl-Proline; Prolyl-Phenylalanine; Prolyl-Prolyl-Arginine; Prolyl-Prolyl-Proline; Prolyl-Tryptophanyl-Lysine; Prolyl-Tryptophanyl-Threonine; Prolyl-Valyl-Glutamine; Seryl-Arginyl-Alanine; Seryl-Arginyl-Tryptophan; Seryl-Cysteinyl-Arginine; Seryl-Glycyl-Glutamate; Seryl-Lysyl-Histidine; Seryl-Phenylalanyl-Lysine; Seryl-Tryptophanyl-Histidine; Threonyl-Arginyl-Tyrosine; Threonyl-Asparaginyl-Tyrosine; Threonyl-Glutaminyl-Glutamate; Threonyl-Glutaminyl-Tyrosine; Threonyl-Histidinyl-Histidine; Threonyl-Isoleucyl-Arginine; Threonyl-Methionyl-Arginine; Threonyl-Phenylalanyl-Arginine; Threonyl-Seryl-Arginine; Threonyl-Threonyl-Arginine; Threonyl-Tyrosyl-Methionine; Tryptophanyl-Alanyl-Proline; Tryptophanyl-Arginyl-Alanine; Tryptophanyl-Aspartyl-Aspartate; Tryptophanyl-Glutaminyl-Glutamine; Tryptophanyl-Glutamyl-Glycine; Tryptophanyl-Glutamyl-Leucine; Tryptophanyl-Glutamyl-Proline; Tryptophanyl-Glutamyl-Tyrosine; Tryptophanyl-Glycyl-Leucine; Tryptophanyl-Glycyl-Phenylalanine; Tryptophanyl-Glycyl-Valine; Tryptophanyl-Histidyl-Methionine; Tryptophanyl-Isoleucyl-Lysine; Tryptophanyl-Isoleucyl-Tryptophan; Tryptophanyl-Leucyl-Valine; Tryptophanyl-Lysine; Tryptophanyl-Methionyl-Arginine; Tryptophanyl-Methionyl-Valine; Tryptophanyl-Phenylalanine; Tryptophanyl-Prolyl-Glycine; Tryptophanyl-Prolyl-Leucine; Tryptophanyl-Prolyl-Valine; Tryptophanyl-Seryl-Tyrosine; Tryptophanyl-Threonyl-Glutamate; Tryptophanyl-Threonyl-Isoleucine; Tryptophanyl-Threonyl-Tyrosine; Tryptophanyl-Tyrosyl-Glutamine; Tryptophanyl-Tyrosyl-Tyrosine; Tryptophanyl-Valyl-Aspartate; Tyrosyl-Alanine; Tyrosyl-Alaninyl-Phenylalanine; Tyrosyl-Arginyl-Glutamate; Tyrosyl-Arginyl-Serine; Tyrosyl-Aspartyl-Arginine; Tyrosyl-Cysteinyl-Glycine; Tyrosyl-Cysteinyl-Threonine; Tyrosyl-Glutamate; Tyrosyl-Leucyl-Arginine; Tyrosyl-Phenylalanyl-Tyrosine; Tyrosyl-Threonine; Tyrosyl-Tryptophanyl-Phenylalanine; Tyrosyl-Tyrosine; Tyrosyl-Valyl-Methionine; Valyl-Arginyl-Glycine; Valyl-Histidyl-Asparagine; Valyl-Leucyl-Phenylalanine; Valyl-Lysyl-Tyrosine; Valyl-Phenylalanyl-Arginine; Valyl-Prolyl-Tryptophan; Valyl-Seryl-Arginine; Valyl-Tryptophanyl-Phenylalanine; Valyl-Tryptophanyl-Valine; Valyl-Valine; Tryptophanyl-Glycyl-Aspartate; Hexanoate (N-C6:0); core 4; glcnac-alpha-1,4-core 1; cis-aconitate; O-methylhippurate; glycogenin G4G4; 5beta-cholestane-3alpha,7alpha,26-triol; 7alpha-hydroxycholest-4-en-3-one; 7alpha,12alpha-dihydroxycholest-4-en-3-one; Glycylleucine; Glycyl-Phenylalanine; D-glucarate; maltohexaose; 2-methylbutyrylglycine; 3-methylcrotonoylglycine; N-Acetyl-Tyrosine; Vanil-Lactate; N-Acetylvanilalanine; 2-Hydroxy-3-Methyl-Valerate; 2-Methyl-3-Hydroxy-Butyrate; 2-Methyl-3-Hydroxy-Valerate; 3-Methyl-Glutarate; Propionyl-Glycine; Mevalonate-Lactone; Tiglyl Glycine; Glutaconate; 3-Hydroxyisovaleric Acid; 3-Hydroxy-Adipate; 3-Hydroxy-Sebacic Acid; 3-Hydoxy-Suberic Acid; 5-Hydroxyhexanoic Acid; 7-Hydroxy-Octanoate; Ethylmalonic Acid; Hexanoyl-Glycine; Methyl-Succinate; Suberyl-Glycine; 7Z,10Z-Hexadecadienoic Acid; (Z,Z,Z)-7,10,13-Hexadecatrienoic Acid; Trans-Delta-2-Heptadecanoic Acid; Trans,Cis,Cis-2,11,14-Eicosatrienoic Acid; 5,8,11,14,17-Eicosapentenoic Acid; isobutyrylglycine; succinate semialdehyde; 16alpha-hydroxydehydroepiandrosterone; 2-hydroxyestradiol-17beta; 2-methoxyestrone; cholesterol-ester-palm; 15-deoxy-prostaglandin J2; tryptamine; N-methylsalsolinol; S-adenosylmethioninamine; apoB100; apoC1; apoC2; apoC3; 4-S-Glutathionyl-5,6-Dihydroxyindoline; 5-S-Cysteinyldopamine; 6,7-dihydroxy-1,2,3,4-tetrahydroisoquinoline; 1,2-dehydrosalsolinol; CMP-N-acetylneuraminate; GD2; GD1a; 5-S-Cysteinylglycine Dopa; 5-S-cysteinyldopa; Galactosyl Glucosyl Ceramide; GM1b; GD1b; GT1b.
Boundary reactions, extracellular, closed by default: 3-Dehydrochenodeoxychollyc acid; 7oxo-3alpha-hydroxy-5beta-cholan-24-oic acid; 3-Dehydrocholic acid; 3oxo-7alpha,12alpha-Dihydroxy-5beta-cholan-24-oic acid; 3-dehydro-Deoxycholate; 3-dehydro-Lithocholate; Cholic acid-24glucuronide, CA-24G; Cholic acid 3-sulfate; Chenodeoxycholic acid-24glucuronide, CDCA-24G; Chenodeoxycholic acid-3glucuronide, CDCA-3G; Deoxycholic acid-24glucuronide, CDA-24G; Deoxycholic acid-3glucuronide, CDA-3G; Deoxycholic acid 3-sulfate; Glycocholic acid 3-sulfate; Glycochenodeoxycholic acid 3-sulfate; Glycodeoxycholic acid 3-sulfate; Glycoursodeoxycholic acid 3-sulfate; Hyocholic acid-24glucuronide, HCA-24G; Hyocholic acid-6glucuronide, HCA-6G; Hyodeoxycholic acid-24glucuronide, HDCA-24G; Hyodeoxycholic acid-6glucuronide, HDCA-6G; Hyocholic acid; gamma-Muricholate; Lithocholic acid-24glucuronide, CDCA-24G; Lithocholic acid-3glucuronide, CDCA-3G; Lithocholic acid 3-sulfate; Taurocholic acid 3-sulfate; Taurochenodeoxycholic acid 3-sulfate; Taurodeoxycholic acid 3-sulfate; Taurohyocholic acid; N-(3alpha,6alpha,7alpha-Trihydroxy-5beta-cholan-24-oyl)taurine; Tauroursodeoxycholic acid 3-sulfate; 12-HT or M-VI, 12-hydroxy tacrolimus; 13,31-O-Didesmethyl-tacrolimus; 13-O-desmethyl tacrolimus, 13-DMT or M-I; 1,4-Dihydroxy-midazolam; 13,15-O-didesmethyl tacrolimus; 15,31-O-Didesmethyl-tacrolimus; 15-DMT or M-III, 15-O-desmethyl tacrolimus; 1-hydroxy S-ibuprofen; 1-hydroxy S-ibuprofen-glucuronide; 1'-OH-midazolam-glucuronide; 1'-OH-midazolam; 2-hydroxy-atorvastatin-acid / ortho-hydroxy-atorvastatin acid; 2-hydroxy-atorvastatin-acyl-glucuronide; 2-hydroxy-atorvastatin-lactone / ortho-hydroxy-atorvastatin lactone; 2-hydroxy-atorvastatin-lactone-glucuronide; 2-hydroxy-R-ibuprofen; 2-hydroxy-S-ibuprofen; 2-hydroxy S-ibuprofen-glucuronide; 31-DMT or M-II, 31-O-desmethyl tacrolimus; 3'-alpha,5'beta-dihydroxy-pravastatin / 3'-alpha5'beta6'beta-trihydroxy pravastatin; 3',5'-dihydrodiol-simvastatin-lactone form; 3-hydroxy R-ibuprofen; 3-hydroxy S-ibuprofen; 3-hydroxy S-ibuprofen-glucuronide; 3''-hydroxy-lovastatin acid form; 3'-hydroxy-simvastatin-acid form; 3-alpha-iso-pravastatin; 3-hydroxy-acetaminophen; 4-beta-OH-gliclazide; 4-hydroxy-atorvastatin-acid / para-hydroxy-atorvastatin acid; 4-hydroxy-atorvastatin-lactone / para-hydroxy-atorvastatin lactone; 4-OH-midazolam-glucuronide; 4-OH-midazolam; 3-keto-5,6,-dihydroxy-pravastatin; 5,6-epoxy-3-alpha-iso-pravastatin; 5-hydroxy-fluvastatin-glucuronide; 6-alpha-OH-gliclazide; 6-beta-OH-gliclazide-glucuronide; 6'-beta-carboxy-simvastatin-acid form; 6-epipravastatin; 6'-beta-hydroxy-lovastatin lactone form; 6'-beta-hydroxy-methyl-simvastatin-acid form; 6'-beta-hydroxy simvastatin acid; 6'-exomethylene-lovastatin-acid form; 6'-exomethylene-lovastatin lactone form; 6-hydroxy-fluvastatin; 6-hydroxy-fluvastatin-glucuronide; 7-alpha-OH-gliclazide; 7-beta-OH-gliclazide; 7-beta-OH-gliclazide-glucuronide; 7-hydroxy-3-alpha-iso-pravastatin; acetaminophen/paracetamol; Acetaminophen glucuronide; acetaminophen-glutathione-conjugate; AM19 (cyclosporine); AM1A4N (cyclosporine); AM1Ac (cyclosporine); AM1A (cyclosporine); AM1AL (cyclosporine); AM1c4N9 (cyclosporine); AM1c9 (cyclosporine); AM1c (cyclosporine); AM1c-glucuronide (cyclosporine); AM1 (cyclosporine); AM4N9 (cyclosporine); AM4N (cyclosporine); AM9 (cyclosporine); atorvastatin-acid; atorvastatin-lactone; R-carboxy ibuprofen; S-carboxy ibuprofen; S-carboxy ibuprofen glucuronide; carboxy-gliclazide; cerivastatin; cerivastatin-M1; cerivastatin-M23; cerivastatin-M24; cyclosporine; cyclosporine-sulphate; cysteine-conjugate-acetaminophen; deoxy-fluvastatin-dinor; N-desisopropyl-fluvastatin; dehydro-gliclazide; 31-O-Desmethyl,19-Hydroxy,37, 39-Epoxy-tacrolimus; des-isopropyl-dihydro-fluvastatin-tetranor; des-isopropyl-dihydro-fluvastatin-tetranor-glucuronide; glucuronide-conjugate of 3-methoxy-acetaminophen; glucuronide-thiomethyl-acetaminophen conjugate; ibuprofen-R; ibuprofen-S; ibuprofen acyl glucuronide; 3'-hydroxy-iso-delta-4',5'-hydroxy acid form of lovastatin; Losartan-E3174/ losartan-M6; Losartan; Losartan-N1-glucuronide; Losartan-M1; Losartan-M2; Losartan-M4 (glucuronide derivative); Losartan-M5; Losartan-N2-glucuronide / Losartan-M7; lovastatin lactone form; Midazolam; Midazolam-glucuronide; acetaminophen-mercapturate-conjugate/N-acetyl-cysteine-acetaminophen; Methyl-hydroxy-gliclazide; N-desmethyl-rosuvastatin; acid metabolite of nifedipine; lactone form of nifedipine; Nitropyridine metabolite of nifedipine; hydroxy metabolite of nifedipine; oxypurinol-1-riboside; oxypurinol-7-riboside; des-isoproylpropionic-acid-fluvastatin; pitavastatin; pitavastatin-lactone; pitavastatin-M3; pravastatin glucuronide; rosuvastatin; rosuvastatin-5S-lactone; sulphate-conjugate-3-methoxy-acetaminophen; simvastatin lactone form; simvastatin dihydroxy acid form.
Boundary reactions, extracellular, closed by default: sulphate-conjugate of thiomethyl-acetaminophen; sulphate-conjugate-acetaminophen; Tacrolimus; taurine conjugate of S-ibuprofen; threo-isomer of fluvastain; trans-lactone-fluvastatin; Torasemide; Torasemide-M1; Torasemide-M3; Torasemide-M5; triol metabolite of pravastatin; thiomethyl-sulphoxide-acetaminophen-glucuronide; thiomethyl-sulphoxide-acetaminophen-sulphate; 1-alpha,25-dihydroxyvitamin D2; 1,2-diacylglycerol-chylomicron pool; fatty acid-chylomicron pool; 1-acylglycerol-chylomicron pool; 1,2-diacylglycerol-VLDL pool; fatty acid-VLDL pool; 1-acylglycerol-VLDL pool; fatty acid-uptake pool; (13Z)-octadecenoic acid; (7Z)-octadecenoic acid; (7Z)-tetradecenoic acid; 7-palmitoleic acid; 9-heptadecylenic acid; carbonate; 20-hydroxy-arachidonate; steroids; xenobiotics; N-formyl-L-glutamate; dehydrocholic acid; omega-muricholic acid; taurohyocholic acid; glycohyocholic acid; glycohyodeoxycholic acid; glycodehydrocholic acid; hyocholic acid; tauro-omega-muricholic acid; taurodehydrocholic acid; tauro-hyodeoxycholic acid.
Boundary reactions, extracellular, both ways: TAG-extraction; propanoate; butyrate; valeric acid; hexanoic acid; octanoic acid; nonanoic acid; decanoic acid; glucose; linoleate; linolenate; phytanic acid; histidine; isoleucine; leucine; lysine; methionine; phenylalanine; threonine; tryptophan; valine; H2O; O2; HDL; chylomicron remnant; VLDL remnant; LDL remnant; CO2; alanine; asparagine; glutamine; tyrosine; cysteine; arginine; glycine; proline; serine; aspartate; glutamate; Pi; NH3; sulfate; urate; Fe2+; HCO3-; H+; choline; ethanolamine; glycerol; acetate; ornithine; sulfite; methylimidazoleacetic acid; 4-aminobutyrate; dopamine; noradrenaline; 5-hydroxy-L-tryptophan; adrenaline; Fe3+; D-aspartate; D-alanine; ethanol; 5-formyl-THF; lactose; H2S; 1-methylnicotinamide; thiamin-P; heme; biotin; biocytin; keratan sulfate I; keratan sulfate II (core 2-linked); keratan sulfate II (core 4-linked); chondroitin sulfate A (GalNAc4S-GlcA) proteoglycan; chondroitin sulfate B - dermatan sulfate (IdoA2S-GalNAc4S) proteoglycan; chondroitin sulfate C (GalNAc6S-GlcA) proteoglycan; chondroitin sulfate D (GlcNAc6S-GlcA2S) proteoglycan; chondroitin sulfate E (GalNAc4,6diS-GlcA) proteoglycan; hyaluronate; sialyl-Tn antigen; disialyl-T antigen; estradiol-17beta 3-glucuronide; sarcosine; acetoacetate; pyruvate; (R)-3-hydroxybutanoate; L-lactate; D-lactate; mannose; xylitol; fructose; galactose; nicotinate; riboflavin; pyridoxine; pantothenate; folate; retinol; iodide; nitrite; chloride; alpha-tocopherol; alpha-tocotrienol; gamma-tocopherol; ITP; dITP; ascorbate; thiamin; hydrogen-cyanide; homoserine; leukotriene F4; oxalate; lipoic acid; glucosamine; selenate; citrulline; D-xylose; glycophosphatidylinositol-(GPI)-anchored-protein-precursor; 13-cis-retinoyl-glucuronide; 24R,25-dihyoxyvitamin D2; 25-hydroxyvitamin D2; calcidiol; 2-hydroxybutyrate; 2-methylcitrate; 3,4-dihydroxyphenylethyleneglycol; L-dopa; cGMP; L-3-amino-isobutanoate; D-3-amino-isobutanoate; 4-hydroxy-debrisoquine; 4-hydroxyphenylacetate; isocaproic-aldehyde; 4-pyridoxate; 5-alpha-dihydrotestosterone; 5alpha-dihydrotestosterone-glucuronide; pentaglutamyl-folate(DHF); 5-hydroxy-omeprazole; 5-methyl-THF; pentaglutamyl-folate(THF); hexaglutamyl-folate(DHF); heptaglutamyl-folate(DHF); L-arabitol; acetaldehyde; acetone; 3,8-LD1; disialylgalactosylgloboside; adenine; adenosine; ADP; ADP-ribose-2-phosphate.
Boundary reactions, extracellular, both ways: etiocholan-3alpha-ol-17-one 3-glucuronide; 1-alkyl-2-lysoglycerol-3-phosphocholine; AKG; beta-alanine; aldosterone; AMP; androsterone; androsterone-glucuronide; 20alpha-hydroxy-4-pregnen-3-one; aquacob(III)alamin; L-arabinose; bilirubin-bisglucuronoside; bilirubin; cAMP; beta-carotene; (-)-trans-carveol; cys-gly; cholate; glycocholate; taurocholate; glycochenodeoxycholate; taurochenodeoxycholate; cholesterol; citrate; CMP; CO; creatine; cytosine; L-carnitine; cortisol; corticosterone; cytidine; deoxycytidine; debrisoquin; dehydroascorbic acid; dehydroepiandrosterone sulfate; dihydrofolate; deoxyinosine; dopamine-3-O-sulfate; deoxyribose; deoxyuridine; estradiol-17beta; 16-glucuronide-estriol; estrone 3-sulfate; formate; fucfucfucgalacglc13galacglcgal14acglcgalgluside heparan sulfate; globoside; GD1c; GDP; betaine; glycerate; GMP; GQ1b; guanosine; GT1a; GSSG; GSH; GTP; H2O2; hypoxanthine; IMP; inositol; inosine; cystine; leukotriene A4; leukotriene B4; leukotriene C4; LTD4; leukotriene E4; limonene; maltose; methanol; L-metanephrine; methylglyoxal; NAD+; NADP+; nicotinamide; NO; norepinephrine sulfate; O2-; 9-O-acetylated-GD3; 9-O-acetylated-GT3; omeprazole; phenylacetylglutamine; progesterone; prostaglandin D2; prostaglandin E1; prostaglandin E2; prostaglandin F2alpha; pyridoxamine; pyridoxal; ribitol; retinoate; retinoyl-glucuronide; ribose; (S)-3-sulfolactate; sphinganine-1-phosphate; sphingosine-1-phosphate; serotonin; succinate; sucrose; D-tagatose; taurine; thiocyanate; THF; thymidine; thyroxine; triiodothyronine; testosterone; testosterone glucuronide; thiosulfate; thromboxane A2; UDP; UMP; uracil; urea; uridine; vitamin D2; vitamin D3; galactosylglycerol; maltodecaose; XTP; estriol; etiocholanolone; D-ornithine; D-arginine; D-ribulose; creatinine; glucose-1,6-bisphosphate; L-iduronic acid; D-glucitol; G00022; orotate; pyridoxal-phosphate; xanthurenate; homovanillate; G00040; V3(NeuAc)2-Gb5Cer; n5m2masn; coproporphyrin I; coproporphyrin III; gpi_sig; dgpi_prot heparan sulfate; dem2emgacpail_prot heparan sulfate; 3-deoxy-D-glycero-D-galacto-2-nonulosonic acid; mem2emgacpail_prot heparan sulfate; m3gacpail_prot heparan sulfate; spermine; glycogen; adrenic acid.
Boundary reactions, extracellular, both ways: eicosanoate; arachidonate; ATP; DPA; DHA; 1,2-diacylglycerol-LD-TAG pool; dihomo-gamma-linolenate; omega-3-arachidonic acid; elaidate; (S)-Glycerate; glycogenin G4G7; Glycogen, Structure 4 (Glycogenin-1,6-{2[1,4-Glc], [1,4-Glc]}); palmitate; palmitolate; cerotic acid; histamine; margaric acid; lignocerate; gamma-linolenate; 2-lysolecithin pool; 1-acylglycerol-3P pool; nervonic acid; stearate; oleate; PC-LD pool; PG-CL pool; Phytanate; PS-LD pool; pentadecylic acid; retinyl-ester; stearidonic acid; TAG-VLDL pool; (9Z,12Z,15Z,18Z,21Z)-TPA; (9Z,12Z,15Z,18Z)-TTA; EPA; myristic acid; cis-vaccenic acid; cholesterol-ester pool; CTP; dGMP; dGTP; DHAP; FAD; formaldehyde; glucose-1-phosphate; 3-ketolactose; uroporphyrinogen I; coproporphyrinogen I; PRPP; UDP-glucose; CDP; apoA1; MAM00186s; chitobiose; Chenodeoxycholate; taurolithocholate; glycolithocholate; tauroursodeoxycholate; glycoursodeoxycholate; sulfochenodeoxycholate; lithocholate; ursodeoxycholate; sulfoglycolithocholate; sulfotaurolithocholate; reverse triiodthyronine; prostaglandin A1; prostaglandin A2; prostaglandin B2; prostaglandin E3; prostaglandin F1alpha; hypothiocyanite; Cyanosulfurous Acid Anion; Cyanate; hypochlorite; nitryl-chloride; gamma-CEHC-glucuronide; gamma-carboxyethyl-hydroxychroman; ceramide pool; hepoxilin A3; 3-Hydroxy Butyryl Carnitine; 3-Hydroxydodecanoylcarnitine; 3-Hydroxydecanoylcarnitine; 3-Hydroxyhexadecenoylcarnitine; 3-Hydroxyhexadecanoylcarnitine; 3-Hydroxy-Isovaleryl Carnitine; 3-Hydroxyoctadecadienoylcarnitine; 3-Hydroxyoctadecanoyl Carnitine; 3-Hydroxy-Tetradecanoyl Carnitine; 3-Hydroxy Tetradecenoyl-7-Carnitine; 3-Hydroxy Trans7,10-Hexadecadienoyl Carnitine; 3-Hydroxy Trans5,8Tetradecadienoyl Carnitine; Decanoyl Carnitine; Dodecanedioyl Carnitine; Hexadecanedioic Acid Mono-L-Carnitine Ester; O-butanoylcarnitine; Tiglyl Carnitine; Glutaryl Carnitine; Hexanoyl Carnitine; L-octanoylcarnitine; cis-erucic acid; behenic acid; Isovaleryl Carnitine; trans-4-hydroxy-L-proline; carnosine; 3alpha,12alpha-dihydroxy-5beta-cholanate; Glycylsarcosine; Leucylleucine; taurodeoxycholate; cysteamine; FMN; pantetheine; ubiquinone; ubiquinol; 4-hydroxyphenylpyruvate; 3-methyl-2-oxobutyrate; 2-oxo-3-methylvalerate; 4-methyl-2-oxopentanoate; 5-methylthioadenosine; 5-oxoproline; SAH; AICAR; anthranilate; 2-phospho-D-glycerate; 5-hydroxyindoleacetate; phosphocholine; L-cystathionine; dimethylglycine; ethanolamine-phosphate; sn-glycerol-3-PC; glyceraldehyde; guanidinoacetate; homocysteine; isocitrate; 4-hydroxy-2-quinolinecarboxylic acid; L-2-aminoadipate; kynurenine; PEP; quinolinate; xanthosine; 3-phospho-D-glycerate; 3-hydroxyanthranilate; UDP-glucuronate; 3-hydroxy-L-kynurenine; nicotinate ribonucleotide; sn-glycerol-3-phosphate; argininosuccinate; O-acetylcarnitine; O-propanoylcarnitine; (6Z,9Z)-octadecadienoylcarnitine; octadecenoylcarnitine(5).
Boundary reactions, extracellular, both ways: stearoylcarnitine; L-palmitoylcarnitine; palmitoleoyl-carnitine; 8,9-EET; 12(S)-HPETE; 15(S)-HPETE; 15-Keto-Prostaglandin F2A; 4-hydroxyphenyllactate; 3-hydroxyisobutyrate; hydracrylate; 3-(3-Hydroxy-Phenyl)Propionate Hydroxy Derivative Glucuronide; 3-Methylhistidine; 4-acetamidobutanoate; gamma-butyrobetaine; dihydrothymine; 5,6-Dihydrouracil; 5(S)-HPETE; provitamin D3; Acetyl-Glycine; N-acetylornithine; Adipic Acid; SAM; 19-Hydroxyandrost-4-Ene-3,17-Dione; biliverdin; (S)-2-aminobutanoate; 13(S)-HPODE; 5(S)-HETE; prostaglandin J2; lipoxin A4; anandamide; 5,6-EET; 11,12-EET; 14,15-EET; 9(10)-EpOME; 12(13)-EpOME; 6-oxo-prostaglandin F1alpha; beta-hydroxy-beta-methylbutyrate; 3-O-methyldopa; 6-trans-LTB4; 15(S)-HETrE; 15-deoxy-PGD2; androsterone sulfate; 15(S)-HEPE; leukotriene B5; 14,15-DiHETE; cortisone; Dodecanedioic Acid; (9E)-octadecenoylcarnitine; methylmalonate; Hexadecanediocacid; homogentisate; Homocitrulline; hexanoyl-CoA; linoleic-carnitine; L-pipecolate; (R)-mevalonate; L-hydroxylysine; Sebacicacid; Suberic Acid; N6,N6,N6-trimethyl-L-lysine; tetradecenoylcarnitine(5); thromboxane B2; urocanate; 3-(3-Hydroxy-Phenyl)Propionate; 3-methoxytyramine; 5-aminolevulinate; D-Arabitol; allantoin; cis-gondoic acid; lauric acid; glycolate; phenylacetate; 3-phosphoserine; hippurate; benzoate; normetanephrine; 16alpha-hydroxyestrone; retinal; maltotetraose; L-Prolinylglycine; dihydrobiopterin; tetrahydrobiopterin; Aspartyl-Glutamyl-Tryptophan; Lysyl-Glutamyl-Glutamate; SM pool; L-Homocystine; F1alpha; de-Fuc form of PA6 (wo peptide linkage); N-acetylgalactosamine; N-acetylneuraminate; creatine-phosphate; azelaic acid; 3alpha,7alpha-dihydroxy-5beta-cholestanate; 3alpha,7alpha,12alpha-trihydroxy-5beta-cholestanate; 7-Ketolithocholate; 2-oxobutyrate; D-gluconic acid; fumarate; Glycylproline; malate; PPi; indoleacetate; NH4+; galactitol; glucuronate; putrescine; spermidine; xanthine; 4-hydroxybenzoate; 3,4-dihydroxyphenylacetate; phenylpyruvate; tyramine; 2-hydroxyphenylacetate; lanosterol; vanillylmandelate; glyoxalate; isovalerylglycine; Succinylacetone; 2-Hydroxy-Isovalerate; 3-Hydroxy-3-Methyl-Glutarate; 3-Methyl-Glutaconate; 3-Hydroxy-Glutarate; 4-Hydroxy-Butyrate; N-acetyl-L-cysteine; 4-coumarate; 15(R)-HEPE; ecgonine-methyl ester; 12-hydroxy-arachidonate; 18-hydroxy-arachidonate; squalene; 5-guanidino-2-oxopentanoate; 4-androstene-3,17-dione; dehydroepiandrosterone; 5alpha-androstane-3,17-dione; 5alpha-androstane-3alpha,17beta-diol; estrone; 2-hydroxyestrone; 2-methoxyestradiol-17beta; 21-hydroxyallopregnanolone; 11-deoxycortisol; 11-deoxycorticosterone; pregnenolone; allopregnanolone; 17alpha-hydroxyprogesterone; 17alpha-hydroxypregnenolone; 5alpha-pregnane-3,20-dione; pregnenolone sulfate; 17alpha-hydroxypregnenolone sulfate; 24-hydroxycholesterol; 26-hydroxycholesterol.
Boundary reactions, extracellular, both ways: 25-hydroxycholesterol; desmosterol; cholesterol-sulfate; 3-iodo-L-tyrosine; 3,5-diiodo-L-tyrosine; 13-cis-retinoate; 9-cis-retinoate; 2,5-dihydroxybenzoate; 3,4-dihydroxymandelate; formyl-N-acetyl-5-methoxykynurenamine; peroxynitrite; (18R)-HEPE; 5(S)-HEPE; 5,15-DiHETE; 11-dehydro-thromboxane B2; 4-hydroxy-2-nonenal; homocysteine-thiolactone; gamma-glutamyl-cysteine; N8-acetylspermidine; 5-methoxytryptophol; melatonin; 6-hydroxymelatonin; picolinic acid; salsolinol; uroporphyrin I; N-methylhistamine; porphobilinogen; 1,3-diaminopropane; methylamine; propane-1,2-diol; L-xylulose; D-xylulose; malonic-dialdehyde; sphingosine; hexadecenoylcarnitine(9); imidazole-4-acetate; 5-hydroxytryptophol; 5,10-methylene-THF; protoporphyrin; aminoacetone; quinonoid dihydrobiopterin; sphinganine; selenomethionine; N1-acetylspermidine; calcitriol; pristanic acid; 12,13-hydroxyoctadec-9(z)-enoate; 9,10-hydroxyoctadec-12(Z)-enoate; fructose-1,6-bisphosphate; cocaine; 5-amino-2-oxopentanoic acid; apoE; Dopamine 4-O-Sulphate; Dopamine-4-O-Glucuronide; Dopamine-3-O-Glucuronide; 5-S-glutathionyl-dopamine; GD3; glucosylceramide pool; GM3; 3,4-Dihydroxyphenylethanol; PI pool; 12(S)-HHT; 5-S-glutathionyl-L-dopa; GA1; Ganglioside Gm1; NADH; Ursodeoxycholic acid 3-sulfate; 3'-S-hydroxy-pravastatin; 3'-S-hydroxy-pravastatin-tetranor; 5-hydroxy-fluvastatin; 6-beta-OH-gliclazide; allopurinol; desacyl dehydro-pravastatin; fluvastatin; Gliclazide; oxypurinol; pravastatin; 2-arachidonoylglycerol; TAG-chylomicron pool; (10Z)-heptadecenoic acid; (11Z,14Z)-eicosadienoic acid; (11Z,14Z,17Z)-eicosatrienoic acid; (13Z)-eicosenoic acid; (13Z,16Z)-docosadienoic acid; 10,13,16,19-docosatetraenoic acid; 10,13,16-docosatriynoic acid; 12,15,18,21-tetracosatetraenoic acid; 13,16,19-docosatrienoic acid; 8,11-eicosadienoic acid; 9-eicosenoic acid; cis-cetoleic acid; henicosanoic acid; mead acid; nonadecylic acid; physeteric acid; tricosanoic acid; tridecylic acid; ximenic acid; bile-PC pool; retinyl palmitate; biomass; chenodiol; LacCer pool; arachidonate derivatives; 1,2-diacylglycerol-LD-PC pool.